Inositol phosphate metabolism - Bradyrhizobium sp. SK17
KEGG pathway brk00562
Organism: Bradyrhizobium sp. SK17 (Prokaryotes > Bacteria > Alphaproteobacteria > Bradyrhizobium)
Derived from the reference map by orthology, which does not show that the pathway is active here.
Class: Metabolism > Carbohydrate metabolism

Reactions
* 1D-myo-Inositol 3-phosphate => myo-Inositol. 1D-myo-Inositol 3-phosphate + H2O <=> myo-Inositol + Orthophosphate (R01187, EC 3.1.3.25). Catalysed by myo-inositol-1(or 4)-monophosphatase: CWS35_00190, CWS35_11275.
* 1-Phosphatidyl-D-myo-inositol => Inositol 1-phosphate. 1-Phosphatidyl-D-myo-inositol + H2O <=> Inositol 1-phosphate + 1,2-Diacyl-sn-glycerol (R03332, EC 3.1.4.3). Catalysed by phospholipase C: CWS35_21390.
* Inositol 1-phosphate => myo-Inositol. Inositol 1-phosphate + H2O <=> myo-Inositol + Orthophosphate (R01185, EC 3.1.3.25). Catalysed by myo-inositol-1(or 4)-monophosphatase: CWS35_00190, CWS35_11275.
* 3-Oxopropanoate => Acetyl-CoA. 3-Oxopropanoate + CoA + NAD+ <=> Acetyl-CoA + CO2 + NADH + H+ (R00705, EC 1.2.1.18, 1.2.1.27). Catalysed by malonate-semialdehyde dehydrogenase (acetylating) / methylmalonate-semialdehyde dehydrogenase: mmsA (CWS35_27715).
* 3-Oxopropanoate => Acetyl-CoA. 3-Oxopropanoate + CoA + NADP+ <=> Acetyl-CoA + CO2 + NADPH + H+ (R00706, EC 1.2.1.18). Catalysed by malonate-semialdehyde dehydrogenase (acetylating) / methylmalonate-semialdehyde dehydrogenase: mmsA.
* Glycerone phosphate => D-Glyceraldehyde 3-phosphate. D-Glyceraldehyde 3-phosphate <=> Glycerone phosphate (R01015, EC 5.3.1.1). Catalysed by triosephosphate isomerase (TIM): CWS35_25690.
* myo-Inositol 4-phosphate => myo-Inositol. myo-Inositol 4-phosphate + H2O <=> myo-Inositol + Orthophosphate (R01186, EC 3.1.3.25). Catalysed by myo-inositol-1(or 4)-monophosphatase: CWS35_00190, CWS35_11275.
